One subsystem of AGORA2 Escherichia coli P0304777 14, a genome-scale metabolic model of Escherichia coli P0304777 14, version 2.01: 14 reactions and 14 genes.

- D-Erythrose 4-phosphate + Water + Nicotinamide adenine dinucleotide <-> 4-Phospho-D-erythronate + 2 proton + Nicotinamide adenine dinucleotide - reduced in the cytosol. Erythrose 4-phosphate dehydrogenase (EC 1.2.1.72), encoded by 1116175.3.1752.peg.
- 4-Phospho-D-erythronate + Nicotinamide adenine dinucleotide <-> proton + Nicotinamide adenine dinucleotide - reduced + 2-Oxo-3-hydroxy-4-phosphobutanoate in the cytosol. Erythronate 4-phosphate (4per) dehydrogenase (EC 1.1.1.290), encoded by 1116175.3.1320_4.peg or 1116175.3.2750_3.peg.
- L-glutamate + 2-Oxo-3-hydroxy-4-phosphobutanoate <-> 2-Oxoglutarate + O-Phospho-4-hydroxy-L-threonine in the cytosol. O-Phospho-4-hydroxy-L-threonine:2-oxoglutarate aminotransferase (EC 2.6.1.52), encoded by 1116175.3.1191.peg.
- Water + O-Phospho-4-hydroxy-L-threonine -> 4-Hydroxy-L-threonine + hydrogenphosphate in the cytosol. 4-Hydroxy-L-threonine synthase (EC 4.2.3.1), encoded by ECP030477714_RS25705.
- Nicotinamide adenine dinucleotide + O-Phospho-4-hydroxy-L-threonine <-> 2-Amino-3-oxo-4-phosphonooxybutyrate + proton + Nicotinamide adenine dinucleotide - reduced in the cytosol. NAD-dependent threonine 4-phosphate dehydrogenase (EC 1.1.1.262), encoded by 1116175.3.334_6.peg.
- 2-Amino-3-oxo-4-phosphonooxybutyrate + proton -> 3-Amino-2-oxopropyl phosphate + Carbon dioxide in the cytosol. 4-hydroxythreonine-4-phosphate dehydrogenase (EC 1.1.1.262), no gene assigned.
- 3-Amino-2-oxopropyl phosphate + 1-deoxy-D-xylulose 5-phosphate -> 2 Water + proton + Pyridoxine 5-phosphate + hydrogenphosphate in the cytosol. pyridoxine 5-phosphate synthase (EC 2.6.99.2), encoded by 1116175.3.3022.peg.
- O2 + Pyridoxine 5-phosphate -> Hydrogen peroxide + Pyridoxal 5-phosphate in the cytosol. Pyridoxine 5-Phosphate Oxidase (EC 1.4.3.5), encoded by 1116175.3.1998.peg.
- Water + Pyridoxal 5-phosphate -> hydrogenphosphate + Pyridoxal in the cytosol. Pyridoxal 5-Phosphate Phosphatase (EC 3.1.3.74), encoded by 1116175.3.984_16.peg.
- ATP + Pyridoxal -> ADP + proton + Pyridoxal 5-phosphate in the cytosol. Pyridoxal Kinase (EC 2.7.1.35), encoded by 1116175.3.1996_11.peg or 1116175.3.2875_11.peg.
- Nicotinamide adenine dinucleotide + Pyridoxine 5-phosphate -> proton + Nicotinamide adenine dinucleotide - reduced + Pyridoxal 5-phosphate in the cytosol. pyridoxine 5-phosphate oxidase (anaerboic (EC 1.4.3.5), no gene assigned.
- ATP + Pyridoxamine -> ADP + proton + Pyridoxamine 5-phosphate in the cytosol. Pyridoxamine Kinase (EC 2.7.1.35), encoded by ECP030477714_RS14620 or ECP030477714_RS10165.
- Water + O2 + Pyridoxamine 5-phosphate -> Hydrogen peroxide + Ammonium + Pyridoxal 5-phosphate in the cytosol. Pyridoxamine 5-Phosphate Oxidase (EC 1.4.3.5), encoded by ECP030477714_RS10175.
- ATP + Pyridoxine -> ADP + proton + Pyridoxine 5-phosphate in the cytosol. Pyridoxine Kinase (EC 2.7.1.35), encoded by ECP030477714_RS10165 or ECP030477714_RS14620.

Subsystem: Vitamin B6 metabolism